# 2-Oxocarboxylic acid metabolism - Gordonia sp. JH63
KEGG pathway goj01210
Organism: Gordonia sp. JH63 (Prokaryotes > Bacteria > Actinomycetota > Gordonia)
Derived from the reference map by orthology, which does not show that the pathway is active here.
Class: Pathway map

Valine/isoleucine biosynthesis, pyruvate => valine / 2-oxobutanoate => isoleucine (module M00019, complete in this genome):
1. Pyruvate => (S)-2-Acetolactate. (S)-2-Acetolactate + CO2 <=> 2 Pyruvate (R00226, EC 2.2.1.6). Catalysed by acetolactate synthase I/II/III large subunit: GR168_15600; acetolactate synthase I/III small subunit: ilvN (GR168_15595).
2. (S)-2-Acetolactate <=> 3-Hydroxy-3-methyl-2-oxobutanoic acid (R05071, EC 1.1.1.86). Catalysed by ketol-acid reductoisomerase: ilvC (GR168_15590).
3. 3-Hydroxy-3-methyl-2-oxobutanoic acid => (R)-2,3-Dihydroxy-3-methylbutanoate. (R)-2,3-Dihydroxy-3-methylbutanoate + NADP+ <=> 3-Hydroxy-3-methyl-2-oxobutanoic acid + NADPH + H+ (R04440, EC 1.1.1.86). Catalysed by ketol-acid reductoisomerase: ilvC.
Alternative to steps 2-3: (S)-2-Acetolactate => (R)-2,3-Dihydroxy-3-methylbutanoate. (R)-2,3-Dihydroxy-3-methylbutanoate + NADP+ <=> (S)-2-Acetolactate + NADPH + H+ (R04439, EC 1.1.1.86). Catalysed by ketol-acid reductoisomerase: ilvC.
4. (R)-2,3-Dihydroxy-3-methylbutanoate => 3-Methyl-2-oxobutanoic acid. (R)-2,3-Dihydroxy-3-methylbutanoate <=> 3-Methyl-2-oxobutanoic acid + H2O (R04441, EC 4.2.1.9). Catalysed by dihydroxy-acid dehydratase: ilvD (GR168_15615), ilvD (GR168_22425).
5. 3-Methyl-2-oxobutanoic acid <=> L-Valine. L-Valine + 2-Oxoglutarate <=> 3-Methyl-2-oxobutanoic acid + L-Glutamate (R01214, EC 2.6.1.42). Catalysed by branched-chain amino acid aminotransferase: GR168_14755.
6. New starting compound: 2-Oxobutanoate => (S)-2-Aceto-2-hydroxybutanoate. Pyruvate + 2-Oxobutanoate <=> (S)-2-Aceto-2-hydroxybutanoate + CO2 (R08648, EC 2.2.1.6). Catalysed by acetolactate synthase I/II/III large subunit: GR168_15600; acetolactate synthase I/III small subunit: ilvN.
7. (S)-2-Aceto-2-hydroxybutanoate <=> (R)-3-Hydroxy-3-methyl-2-oxopentanoate (R05069, EC 1.1.1.86). Catalysed by ketol-acid reductoisomerase: ilvC.
8. (R)-3-Hydroxy-3-methyl-2-oxopentanoate => (R)-2,3-Dihydroxy-3-methylpentanoate. (R)-2,3-Dihydroxy-3-methylpentanoate + NADP+ <=> (R)-3-Hydroxy-3-methyl-2-oxopentanoate + NADPH + H+ (R05068, EC 1.1.1.86). Catalysed by ketol-acid reductoisomerase: ilvC.
9. (R)-2,3-Dihydroxy-3-methylpentanoate => (S)-3-Methyl-2-oxopentanoic acid. (R)-2,3-Dihydroxy-3-methylpentanoate <=> (S)-3-Methyl-2-oxopentanoic acid + H2O (R05070, EC 4.2.1.9). Catalysed by dihydroxy-acid dehydratase: ilvD.
10. (S)-3-Methyl-2-oxopentanoic acid <=> L-Isoleucine. L-Isoleucine + 2-Oxoglutarate <=> (S)-3-Methyl-2-oxopentanoic acid + L-Glutamate (R02199, EC 2.6.1.42). Catalysed by branched-chain amino acid aminotransferase: GR168_14755.

Citrate cycle, first carbon oxidation, oxaloacetate => 2-oxoglutarate (module M00010, complete in this genome):
1. Oxaloacetate + Acetyl-CoA => Citrate. Citrate + CoA <=> Acetyl-CoA + H2O + Oxaloacetate (R00351, EC 2.3.3.1). Catalysed by citrate synthase: GR168_05960, GR168_06020.
2. Citrate => Isocitrate. Citrate <=> cis-Aconitate + H2O (R01325, EC 4.2.1.3). Catalysed by aconitate hydratase A / 2-methylisocitrate dehydratase: acnA (GR168_11405), acnA (GR168_22675). Then: Isocitrate <=> cis-Aconitate + H2O (R01900, EC 4.2.1.3). Catalysed by aconitate hydratase A / 2-methylisocitrate dehydratase: acnA. Alternatively: Citrate <=> Isocitrate (R01324, EC 4.2.1.3). Catalysed by aconitate hydratase A / 2-methylisocitrate dehydratase: acnA.
3. Isocitrate => 2-Oxoglutarate. Isocitrate + NADP+ <=> Oxalosuccinate + NADPH + H+ (R01899, EC 1.1.1.42). Catalysed by isocitrate dehydrogenase: GR168_19315. Then: Oxalosuccinate <=> 2-Oxoglutarate + CO2 (R00268, EC 1.1.1.42). Catalysed by isocitrate dehydrogenase: GR168_19315. Alternatively: Isocitrate + NADP+ <=> 2-Oxoglutarate + CO2 + NADPH + H+ (R00267, EC 1.1.1.42). Catalysed by isocitrate dehydrogenase: GR168_19315.

Ornithine biosynthesis, glutamate => ornithine (module M00028, complete in this genome):
1. L-Glutamate => N-Acetyl-L-glutamate. Acetyl-CoA + L-Glutamate <=> CoA + N-Acetyl-L-glutamate (R00259, EC 2.3.1.1). Catalysed by amino-acid N-acetyltransferase: GR168_10370; glutamate N-acetyltransferase / amino-acid N-acetyltransferase: argJ (GR168_13640); N-acetylglutamate synthase: GR168_03095.
2. N-Acetyl-L-glutamate => N-Acetyl-L-glutamate 5-phosphate. ATP + N-Acetyl-L-glutamate <=> ADP + N-Acetyl-L-glutamate 5-phosphate (R02649, EC 2.7.2.8). Catalysed by acetylglutamate kinase: argB (GR168_13635).
3. N-Acetyl-L-glutamate 5-phosphate => N-Acetyl-L-glutamate 5-semialdehyde. N-Acetyl-L-glutamate 5-semialdehyde + Orthophosphate + NADP+ <=> N-Acetyl-L-glutamate 5-phosphate + NADPH + H+ (R03443, EC 1.2.1.38). Catalysed by N-acetyl-gamma-glutamyl-phosphate reductase: GR168_13645.
4. N-Acetyl-L-glutamate 5-semialdehyde => N-Acetylornithine. N-Acetylornithine + 2-Oxoglutarate <=> N-Acetyl-L-glutamate 5-semialdehyde + L-Glutamate (R02283, EC 2.6.1.11). Catalysed by acetylornithine/N-succinyldiaminopimelate aminotransferase: GR168_13630.
5. N-Acetylornithine => L-Ornithine. N-Acetylornithine + H2O <=> Acetate + L-Ornithine (R00669, EC 3.5.1.16). Catalysed by acetylornithine deacetylase: GR168_19230. Alternatively: N-Acetylornithine + L-Glutamate <=> L-Ornithine + N-Acetyl-L-glutamate (R02282, EC 2.3.1.35). Catalysed by glutamate N-acetyltransferase / amino-acid N-acetyltransferase: argJ.

Leucine biosynthesis, 2-oxoisovalerate => 2-oxoisocaproate (module M00432, complete in this genome):
1. 3-Methyl-2-oxobutanoic acid + Acetyl-CoA => alpha-Isopropylmalate. alpha-Isopropylmalate + CoA <=> Acetyl-CoA + 3-Methyl-2-oxobutanoic acid + H2O (R01213, EC 2.3.3.13). Catalysed by 2-isopropylmalate synthase: leuA (GR168_02360).
2. alpha-Isopropylmalate => (2R,3S)-3-Isopropylmalate. alpha-Isopropylmalate <=> 2-Isopropylmaleate + H2O (R03968, EC 4.2.1.33). Catalysed by 3-isopropylmalate/(R)-2-methylmalate dehydratase large subunit: leuC (GR168_15525); 3-isopropylmalate/(R)-2-methylmalate dehydratase small subunit: leuD (GR168_15520). Then: (2R,3S)-3-Isopropylmalate <=> 2-Isopropylmaleate + H2O (R04001, EC 4.2.1.33). Catalysed by 3-isopropylmalate/(R)-2-methylmalate dehydratase large subunit: leuC; 3-isopropylmalate/(R)-2-methylmalate dehydratase small subunit: leuD.
3. (2R,3S)-3-Isopropylmalate => 4-Methyl-2-oxopentanoate. (2R,3S)-3-Isopropylmalate + NAD+ <=> (2S)-2-Isopropyl-3-oxosuccinate + NADH + H+ (R04426, EC 1.1.1.85). Catalysed by 3-isopropylmalate dehydrogenase: GR168_13835, GR168_15570. Then: 4-Methyl-2-oxopentanoate + CO2 <=> (2S)-2-Isopropyl-3-oxosuccinate (R01652). Non-enzymatic.

Ectoine biosynthesis, aspartate => ectoine (module M00033, complete in this genome):
1. L-Aspartate => 4-Phospho-L-aspartate. ATP + L-Aspartate <=> ADP + 4-Phospho-L-aspartate (R00480, EC 2.7.2.4). Catalysed by aspartate kinase: GR168_02395.
2. 4-Phospho-L-aspartate => L-Aspartate 4-semialdehyde. L-Aspartate 4-semialdehyde + Orthophosphate + NADP+ <=> 4-Phospho-L-aspartate + NADPH + H+ (R02291, EC 1.2.1.11). Catalysed by aspartate-semialdehyde dehydrogenase: GR168_02400.
3. L-Aspartate 4-semialdehyde => L-2,4-Diaminobutanoate. L-Glutamate + L-Aspartate 4-semialdehyde <=> 2-Oxoglutarate + L-2,4-Diaminobutanoate (R06977, EC 2.6.1.76). Catalysed by diaminobutyrate-2-oxoglutarate transaminase: ectB (GR168_09785).
4. L-2,4-Diaminobutanoate => N(gamma)-Acetyldiaminobutyrate. L-2,4-Diaminobutanoate + Acetyl-CoA <=> N(gamma)-Acetyldiaminobutyrate + CoA (R06978, EC 2.3.1.178). Catalysed by L-2,4-diaminobutyric acid acetyltransferase: ectA (GR168_09790).
5. N(gamma)-Acetyldiaminobutyrate => Ectoine. N(gamma)-Acetyldiaminobutyrate <=> H2O + Ectoine (R06979, EC 4.2.1.108). Catalysed by L-ectoine synthase: GR168_09780.

Isoleucine biosynthesis, pyruvate => 2-oxobutanoate (module M00535, partly present):
1. Pyruvate => (R)-2-Methylmalate. Reaction R07399. No gene is listed for this step.
2. (R)-2-Methylmalate => 2-Methylmaleate. (R)-2-Methylmalate <=> 2-Methylmaleate + H2O (R03896, EC 4.2.1.35). Catalysed by 3-isopropylmalate/(R)-2-methylmalate dehydratase large subunit: leuC; 3-isopropylmalate/(R)-2-methylmalate dehydratase small subunit: leuD.
3. 2-Methylmaleate => D-erythro-3-Methylmalate. 2-Methylmaleate + H2O <=> D-erythro-3-Methylmalate (R03898, EC 4.2.1.35). Catalysed by 3-isopropylmalate/(R)-2-methylmalate dehydratase large subunit: leuC; 3-isopropylmalate/(R)-2-methylmalate dehydratase small subunit: leuD.
4. D-erythro-3-Methylmalate => 2-Oxobutanoate. 2-Oxobutanoate + CO2 + NADH + H+ <=> D-erythro-3-Methylmalate + NAD+ (R00994, EC 1.1.1.85). Catalysed by 3-isopropylmalate dehydrogenase: GR168_13835, GR168_15570.

Further reactions:
2-Oxoglutarate <=> L-Glutamate. L-Alanine + 2-Oxoglutarate <=> Pyruvate + L-Glutamate (R00258, EC 2.6.1.2). Catalysed by alanine-synthesizing transaminase: GR168_20425.
2-Oxoglutarate => Succinyl-CoA. 2-Oxoglutarate + CoA + NAD+ <=> Succinyl-CoA + CO2 + NADH + H+ (R08549, EC 1.2.1.105). Catalysed by dihydrolipoyl dehydrogenase: lpdA (GR168_03505), lpdA (GR168_21965); multifunctional 2-oxoglutarate metabolism enzyme: GR168_08915.
2-Oxoadipate => Glutaryl-CoA. 2-Oxoadipate + CoA + NAD+ <=> Glutaryl-CoA + CO2 + NADH + H+ (R01933, EC 1.2.1.-). Catalysed by dihydrolipoyl dehydrogenase: lpdA.
2-Oxoadipate <=> L-2-Aminoadipate. L-2-Aminoadipate + 2-Oxoglutarate <=> 2-Oxoadipate + L-Glutamate (R01939, EC 2.6.1.39). Catalysed by 2-aminoadipate transaminase: GR168_19225.
Pyruvate => Acetyl-CoA. Pyruvate + CoA + NAD+ <=> Acetyl-CoA + CO2 + NADH + H+ (R00209, EC 1.2.1.104). Catalysed by pyruvate dehydrogenase E1 component: aceE (GR168_15025); dihydrolipoyl dehydrogenase: lpdA; pyruvate dehydrogenase E2 component (dihydrolipoyllysine-residue acetyltransferase): sucB (GR168_14770).
3-Methyl-2-oxobutanoic acid => 2-Methylpropanoyl-CoA. 3-Methyl-2-oxobutanoic acid + CoA + NAD+ <=> 2-Methylpropanoyl-CoA + CO2 + NADH + H+ (R01210, EC 1.2.1.25). Catalysed by dihydrolipoyl dehydrogenase: lpdA.
2-Oxobutanoate <=> (S)-2-Aminobutanoate. (S)-2-Aminobutanoate + 2-Oxoglutarate <=> 2-Oxobutanoate + L-Glutamate (R10991, EC 2.6.1.42). Catalysed by branched-chain amino acid aminotransferase: GR168_14755.
(S)-3-Methyl-2-oxopentanoic acid => (S)-2-Methylbutanoyl-CoA. (S)-3-Methyl-2-oxopentanoic acid + CoA + NAD+ <=> (S)-2-Methylbutanoyl-CoA + CO2 + NADH + H+ (R03171, EC 1.2.1.25). Catalysed by dihydrolipoyl dehydrogenase: lpdA.
alpha-Isopropylmalate => (2R,3S)-3-Isopropylmalate. (2R,3S)-3-Isopropylmalate <=> alpha-Isopropylmalate (R10170, EC 4.2.1.33). Catalysed by 3-isopropylmalate/(R)-2-methylmalate dehydratase large subunit: leuC; 3-isopropylmalate/(R)-2-methylmalate dehydratase small subunit: leuD.
(2R,3S)-3-Isopropylmalate => 4-Methyl-2-oxopentanoate. (2R,3S)-3-Isopropylmalate + NAD+ <=> 4-Methyl-2-oxopentanoate + CO2 + NADH + H+ (R10052, EC 1.1.1.85). Catalysed by 3-isopropylmalate dehydrogenase: GR168_13835, GR168_15570.
4-Methyl-2-oxopentanoate <=> L-Leucine. L-Leucine + 2-Oxoglutarate <=> 4-Methyl-2-oxopentanoate + L-Glutamate (R01090, EC 2.6.1.42). Catalysed by branched-chain amino acid aminotransferase: GR168_14755.
4-Methyl-2-oxopentanoate => 3-Methylbutanoyl-CoA. 4-Methyl-2-oxopentanoate + CoA + NAD+ <=> 3-Methylbutanoyl-CoA + CO2 + NADH + H+ (R01651, EC 1.2.1.25). Catalysed by dihydrolipoyl dehydrogenase: lpdA.
L-Alanine <=> Pyruvate. L-Alanine + Glyoxylate <=> Pyruvate + Glycine (R00369, EC 2.6.1.-). Catalysed by 2-aminoadipate transaminase: GR168_19225.
2-(2'-Methylthio)ethylmalic acid <=> 3-(2'-Methylthio)ethylmalic acid (R08620, EC 4.2.1.170). Catalysed by 3-isopropylmalate/(R)-2-methylmalate dehydratase large subunit: leuC.
Links 2-Oxo-5-methylthiopentanoic acid and Homomethionine. 2-Oxo-5-methylthiopentanoic acid + L-Amino acid <=> Homomethionine + 2-Oxo acid (R08622, EC 2.6.1.-). Catalysed by branched-chain amino acid aminotransferase: GR168_14755.
2-(3'-Methylthio)propylmalic acid <=> 3-(3'-Methylthio)propylmalic acid (R08624, EC 4.2.1.170). Catalysed by 3-isopropylmalate/(R)-2-methylmalate dehydratase large subunit: leuC.
Links 2-Oxo-6-methylthiohexanoic acid and Dihomomethionine. 2-Oxo-6-methylthiohexanoic acid + L-Amino acid <=> Dihomomethionine + 2-Oxo acid (R08626, EC 2.6.1.-). Catalysed by branched-chain amino acid aminotransferase: GR168_14755.
2-(4'-Methylthio)butylmalic acid <=> 3-(4'-Methylthio)butylmalic acid (R08628, EC 4.2.1.170). Catalysed by 3-isopropylmalate/(R)-2-methylmalate dehydratase large subunit: leuC.
2-(5'-Methylthio)pentylmalic acid <=> 3-(5'-Methylthio)pentylmalic acid (R08634, EC 4.2.1.170). Catalysed by 3-isopropylmalate/(R)-2-methylmalate dehydratase large subunit: leuC.
2-(6'-Methylthio)hexylmalic acid <=> 3-(6'-Methylthio)hexylmalic acid (R08641, EC 4.2.1.170). Catalysed by 3-isopropylmalate/(R)-2-methylmalate dehydratase large subunit: leuC.
2-(7'-Methylthio)heptylmalic acid <=> 3-(7'-Methylthio)heptylmalic acid (R08645, EC 4.2.1.170). Catalysed by 3-isopropylmalate/(R)-2-methylmalate dehydratase large subunit: leuC.

Modules complete in this genome:
Valine/isoleucine biosynthesis, pyruvate => valine / 2-oxobutanoate => isoleucine (M00019)
Ornithine biosynthesis, glutamate => ornithine (M00028)
Ectoine biosynthesis, aspartate => ectoine (M00033)
Citrate cycle, first carbon oxidation, oxaloacetate => 2-oxoglutarate (M00010)
Citrate cycle, second carbon oxidation, 2-oxoglutarate => oxaloacetate (M00011)
Leucine biosynthesis, 2-oxoisovalerate => 2-oxoisocaproate (M00432)
Pyruvate oxidation, pyruvate => acetyl-CoA (M00307)
